Terpenoid backbone biosynthesis in Alistipes sp. CAG:435
Subsystem of 1262695.0 (lanl/friendlyNets), a genome-scale metabolic model of Alistipes sp. CAG:435. It holds 13 reactions and 7 genes.
The model file names no subsystems; reactions are grouped by the subsystem or pathway that their identifiers have in BiGG, VMH, KEGG or MetaCyc, so a group may be only a fragment of its pathway.

reaction | equation | compartment | EC | gene rule | PMID
1-Deoxy-D-xylulose-5-phosphate isomeroreductase | 2-C-methyl-D-erythritol4-phosphate + NADP <-> NADPH + H+ + 1-deoxy-D-xylulose5-phosphate | cytosol | 1.1.1.267 | CDD19667.1 | -
CTP: 2-C-Methyl-D-erythritol 4-phosphate cytidylyltransferase | CTP + 2-C-methyl-D-erythritol4-phosphate -> PPi + 4--cytidine5-diphospho-2-C-methyl-D-erythritol | cytosol | 2.7.7.60 | CDD17111.1 | -
ATP:4-(Cytidine 5'-diphospho)-2-C-methyl-D-erythritol 2-phosphotransferase | 4--cytidine5-diphospho-2-C-methyl-D-erythritol + ATP -> ADP + H+ + 2-phospho-4--cytidine5-diphospho-2-C-methyl-D-erythritol | cytosol | 2.7.1.148 | CDD18611.1 | -
2-Phospho-4-(cytidine 5'-diphospho)-2-C-methyl-D-erythritol CMP-lyase (cyclizing) | 2-phospho-4--cytidine5-diphospho-2-C-methyl-D-erythritol <-> 2-C-methyl-D-erythritol2-4-cyclodiphosphate + CMP | cytosol | 4.6.1.12 | CDD17236.1 | -
(E)-4-hydroxy-3-methylbut-2-en-1-yl-diphosphate:oxidized ferredoxinoxidoreductase (hydrating) | 2 H+ + 2-C-methyl-D-erythritol2-4-cyclodiphosphate + 2 Reducedferredoxin -> H2O + 1-Hydroxy-2-methyl-2-butenyl 4-diphosphate + 2 Oxidizedferredoxin | cytosol | 1.17.7.1 | - | -
1-hydroxy-2-methyl-2-(E)-butenyl 4-diphosphate reductase (dmpp) | 1-Hydroxy-2-methyl-2-butenyl 4-diphosphate + NADH + H+ -> H2O + NAD + DMAPP | cytosol | 1.17.1.2 | CDD16484.1 | -
Isopentenyl-diphosphate delta3-delta2-isomerase | Isopentenyldiphosphate <-> DMAPP | cytosol | 5.3.3.2 | CDD19649.1 | -
Dimethylallyl-diphosphate:isopentenyl-diphosphate | Isopentenyldiphosphate + DMAPP -> Geranyldiphosphate + PPi + H+ | cytosol | 2.5.1.1 | - | -
Geranyl-diphosphate:isopentenyl-diphosphate geranyltrans-transferase | Isopentenyldiphosphate + Geranyldiphosphate -> PPi + H+ + Farnesyldiphosphate | cytosol | 2.5.1.10 | - | -
trans,trans-Farnesyl-diphosphate:isopentenyl-diphosphate farnesyltranstransferase | Isopentenyldiphosphate + Farnesyldiphosphate -> Geranylgeranyl diphosphate + PPi + H+ | cytosol | 2.5.1.29 | CDD18774.1 | -
(2E,6E)-farnesyl-diphosphate:isopentenyl-diphosphate farnesyltranstransferase (adding 4 isopentenyl units) | 4 Isopentenyldiphosphate + Farnesyldiphosphate -> 4 PPi + 4 H+ + all-trans-Heptaprenyl diphosphate | cytosol | 2.5.1.30 | - | -
isopentenyl-diphosphate:NAD(P)+ oxidoreductase | NADPH + H+ + 1-Hydroxy-2-methyl-2-butenyl 4-diphosphate -> H2O + NADP + Isopentenyldiphosphate | cytosol | 1.17.1.2 | CDD16484.1 | -
(2E,6E)-farnesyl-diphosphate:isopentenyl-diphosphate cistransferase (adding 8 isopentenyl units) | 7 Isopentenyldiphosphate + trans,trans,cis-Geranylgeranyl diphosphate -> 7 PPi + 7 H+ + Bactoprenyl diphosphate | cytosol | 2.5.1.31 | - | -

Genes: CDD18774.1, CDD19667.1, CDD19649.1, CDD17236.1, CDD18611.1, CDD16484.1, CDD17111.1